AGORA2 Escherichia coli 2845350: Sulfur metabolism
Organism: Escherichia coli 2845350
13 reactions and 23 genes.

1. S-Alkyl-L-cysteine S-oxide alkyl-sulfenate-lyase
   S-Alkyl-L-cysteine S-oxide <=> 2-aminoacrylic acid + Alkyl sulfenate  (cytosol)
   Genes: WP_000763931.1 or EC2845350_RS18110

2. Adenosine phosphosulfate reductase (Menaquinol), EC 1.8.4.8
   Menaquinol 8 + Phosphoadenosine phosphosulfate => 2 H+ + Menaquinone 8 + adenosine 3,5-bismonophosphate(4-) + Sulfite  (cytosol)
   Genes: 1116124.3.3154_12.peg

3. sulfite reductase (NADPH2), EC 1.8.1.2
   5 H+ + 3 NADPH + Sulfite => 3 H2O + Hydrogen sulfide + 3 NADP+  (cytosol)
   Genes: 1116124.3.3155_14.peg or 1116124.3.3156_15.peg

4. Thiosulfate thiol sulfurtransferase
   2 Reduced glutathione + thiosulfate(2-) <=> Oxidized glutathione + Hydrogen sulfide + Sulfite  (cytosol)
   Genes: WP_000144564.1
   MetaNetX MNXR84885

5. Thiosulfate Sulfurtransferase, EC 2.8.1.1
   hydrogen cyanide + thiosulfate(2-) <=> H+ + Sulfite + thiocyanate  (cytosol)
   Genes: EC2845350_RS20165
   MetaNetX MNXR68599

6. thiol-containing-reductant:hydroperoxide oxidoreductase
   2 Aryl thiol + Hydroperoxide <=> H2O + alcohol + Oxidized thiol-containing reductant (R-S-S-R)  (cytosol)
   Genes: WP_001068682.1

7. S-Methyl-3-phospho-1-thio-D-glycerate phosphohydrolase
   H2O + S-Methyl-3-phospho-1-thio-D-glycerate <=> H+ + S-Methyl-1-thio-D-glycerate + phosphate  (cytosol)
   Genes: EC2845350_RS19965 or EC2845350_RS21355 or WP_000032691.1

8. Sulfoacetaldehyde acetyltransferase, EC 2.3.3.15
   phosphate + Sulfoacetaldehyde => Acetyl phosphate + H+ + Sulfite  (cytosol)
   Genes: EC2845350_RS02480 or WP_001719749.1

9. Sulfate adenyltransferase, EC 2.7.7.4
   ATP + GTP + H2O + sulfate => 5-adenylyl sulfate(2-) + GDP + phosphate + Diphosphate  (cytosol)
   Genes: (WP_000372108.1 or EC2845350_RS16125) and EC2845350_RS16120
   MetaNetX MNXR69878

10. Taurine dioxygenase, EC 1.14.11.17
   2-Oxoglutarate + O2 + Taurine => Aminoacetaldehyde + CO2 + H+ + Sulfite + Succinate  (cytosol)
   Genes: EC2845350_RS02640
   MetaNetX MNXR69939

11. FMN-dependent monooxygenase taurine
   Reduced FMN + O2 + Taurine => Aminoacetaldehyde + FMN + H2O + H+ + Sulfite  (cytosol)
   Genes: EC2845350_RS06340 or WP_000056006.1
   MetaNetX MNXR82821

12. AMP,sulfite:thioredoxin-disulfide oxidoreductase(adenosine-5-phosphosulfate-forming), EC 1.8.4.10
   H2O + Phosphoadenosine phosphosulfate + Reduced thioredoxin => AMP + 2 H+ + phosphate + Sulfite + Oxidized thioredoxin  (cytosol)
   Genes: unknown gene and EC2845350_RS16190
   MetaNetX MNXR81713

13. Thioredoxin reductase (EC 1.8.1.9)
   H+ + NADPH + Oxidized thioredoxin <=> NADP+ + Reduced thioredoxin  (cytosol)
   Genes: EC2845350_RS06070 or WP_000537418.1 or WP_001177183.1
   MetaNetX MNXR84310